ROS detoxification in Enterococcus faecium EnGen0318
Subsystem of AGORA2 Enterococcus faecium EnGen0318, a genome-scale metabolic model of Enterococcus faecium EnGen0318, version 2.01. It holds 3 reactions and 5 genes.

- 2 H+ + 2 superoxide → Hydrogen peroxide + O2 in the cytosol. Superoxide Dismutase (EC 1.15.1.1), encoded by UKI_RS11790.
- Hydrogen peroxide + Reduced thioredoxin → 2 H2O + Oxidized thioredoxin in the cytosol. hydrogen peroxide reductase (thioredoxin) (EC 1.11.1.7), encoded by WP_002330699.1 or UKI_RS05945 or WP_002287818.1.
- 2 Hydrogen peroxide → 2 H2O + O2 in the cytosol. Hydrogen-Peroxide:Hydrogen-Peroxide Oxidoreductase Ec:1.11.1.6, encoded by UKI_RS09925 or UKI_RS09925.